Pathway: Microbial metabolism in diverse environments - Thiocapsa bogorovii (part 2 of 2)
KEGG pathway tbog01120
Organism: Thiocapsa bogorovii (Prokaryotes > Bacteria > other Gammaproteobacteria > Thiocapsa)
Genes are placed on KEGG's reference pathway by orthology. The organism may not use every step.

[Further reactions]
Nitrous oxide <=> Nitrogen. Nitrogen + 2 Ferricytochrome c + H2O <=> Nitrous oxide + 2 Ferrocytochrome c + 2 H+ (R02804, EC 1.7.2.4). Catalysed by nitrous-oxide reductase: nosZ (LT988_09815).
Acetylene <=> Ethylene. Acetylene + Reduced ferredoxin + 2 H+ + ATP + H2O <=> Ethylene + Oxidized ferredoxin + ADP + Orthophosphate (R05496, EC 1.18.6.1). Catalysed by nitrogenase molybdenum-iron protein alpha chain: nifD (LT988_07975); nitrogenase iron protein NifH: nifH (LT988_07970); nitrogenase molybdenum-iron protein beta chain: nifK (LT988_07980).
Glycolate <=> Glyoxylate. Glycolate + Oxygen <=> Glyoxylate + Hydrogen peroxide (R00475, EC 1.1.3.15). Catalysed by glycolate dehydrogenase FAD-linked subunit: LT988_15575; glycolate dehydrogenase FAD-binding subunit: glcE (LT988_09145); glycolate dehydrogenase iron-sulfur subunit: glcF (LT988_09140), LT988_14170.
Glycolate <=> Glyoxylate. Glycolate + Acceptor <=> Glyoxylate + Reduced acceptor (R00476, EC 1.1.99.14). Catalysed by glycolate dehydrogenase FAD-linked subunit: LT988_15575; glycolate dehydrogenase FAD-binding subunit: glcE; glycolate dehydrogenase iron-sulfur subunit: glcF, LT988_14170.
(S)-Malate <=> Glyoxylate. (S)-Malate + CoA <=> Acetyl-CoA + H2O + Glyoxylate (R00472, EC 2.3.3.9). Catalysed by malate synthase: LT988_06350.
Pyruvate <=> Phosphoenolpyruvate. ATP + Pyruvate <=> ADP + Phosphoenolpyruvate (R00200, EC 2.7.1.40). Catalysed by pyruvate kinase: pyk (LT988_01025), pyk (LT988_08065), LT988_22860.
Pyruvate <=> Acetyl-CoA. Pyruvate + CoA + NAD+ <=> Acetyl-CoA + CO2 + NADH + H+ (R00209, EC 1.2.1.104). Catalysed by pyruvate dehydrogenase E1 component: aceE (LT988_22730); dihydrolipoyl dehydrogenase: LT988_05285, LT988_13640, lpdA (LT988_22720); pyruvate dehydrogenase E2 component (dihydrolipoyllysine-residue acetyltransferase): aceF (LT988_22725).
Succinate semialdehyde <=> Succinate. Succinate semialdehyde + NAD+ + H2O <=> Succinate + NADH + H+ (R00713, EC 1.2.1.16). Catalysed by succinate-semialdehyde dehydrogenase / glutarate-semialdehyde dehydrogenase: LT988_07465.
Succinate semialdehyde <=> Succinate. Succinate semialdehyde + NADP+ + H2O <=> Succinate + NADPH + H+ (R00714, EC 1.2.1.16, 1.2.1.79). Catalysed by succinate-semialdehyde dehydrogenase / glutarate-semialdehyde dehydrogenase: LT988_07465.
Oxaloacetate <=> Phosphoenolpyruvate. GTP + Oxaloacetate <=> GDP + Phosphoenolpyruvate + CO2 (R00431, EC 4.1.1.32). Catalysed by phosphoenolpyruvate carboxykinase (GTP): LT988_02880.
Oxaloacetate <=> Phosphoenolpyruvate. ITP + Oxaloacetate <=> IDP + Phosphoenolpyruvate + CO2 (R00726, EC 4.1.1.32). Catalysed by phosphoenolpyruvate carboxykinase (GTP): LT988_02880.
L-Glutamate <=> L-Glutamine. 2 L-Glutamate + NADP+ <=> L-Glutamine + 2-Oxoglutarate + NADPH + H+ (R00114, EC 1.4.1.13). Catalysed by glutamate synthase (NADPH) large chain: gltB; glutamate synthase (NADPH) small chain: LT988_12955, LT988_22290.
L-Glutamate <=> 2-Oxoglutarate. L-Glutamate + NAD+ + H2O <=> 2-Oxoglutarate + Ammonia + NADH + H+ (R00243, EC 1.4.1.3). Catalysed by glutamate dehydrogenase (NAD(P)+): LT988_13545.
2-Oxoglutarate <=> Succinyl-CoA. 2-Oxoglutarate + CoA + NAD+ <=> Succinyl-CoA + CO2 + NADH + H+ (R08549, EC 1.2.1.105). Catalysed by 2-oxoglutarate dehydrogenase E1 component: LT988_19210; dihydrolipoyl dehydrogenase: LT988_05285, LT988_13640, lpdA; 2-oxoglutarate dehydrogenase E2 component (dihydrolipoamide succinyltransferase): odhB (LT988_19205).
L-Glutamate <=> 4-Aminobutanoate. L-Glutamate <=> 4-Aminobutanoate + CO2 (R00261, EC 4.1.1.15). Catalysed by glutamate decarboxylase: LT988_18485, LT988_20825.
L-Glutamate <=> L-Glutamyl-tRNA(Glu). tRNA(Glu) + L-Glutamate + ATP <=> L-Glutamyl-tRNA(Glu) + Diphosphate + AMP (R05578, EC 6.1.1.17). Catalysed by glutamyl-tRNA synthetase: gltX (LT988_02425).
L-Glutamyl-tRNA(Glu) <=> (S)-4-Amino-5-oxopentanoate. L-Glutamyl-tRNA(Glu) + NADPH + H+ <=> (S)-4-Amino-5-oxopentanoate + tRNA(Glu) + NADP+ (R04109, EC 1.2.1.70). Catalysed by glutamyl-tRNA reductase: hemA (LT988_20315).
(S)-4-Amino-5-oxopentanoate <=> 5-Aminolevulinate. 5-Aminolevulinate <=> (S)-4-Amino-5-oxopentanoate (R02272, EC 5.4.3.8). Catalysed by glutamate-1-semialdehyde 2,1-aminomutase: hemL (LT988_15270).
5-Aminolevulinate <=> Porphobilinogen. 2 5-Aminolevulinate <=> Porphobilinogen + 2 H2O (R00036, EC 4.2.1.24). Catalysed by porphobilinogen synthase: hemB (LT988_10720).
Porphobilinogen <=> Hydroxymethylbilane. 4 Porphobilinogen + H2O <=> Hydroxymethylbilane + 4 Ammonia (R00084, EC 2.5.1.61). Catalysed by hydroxymethylbilane synthase: hemC (LT988_19225).
Hydroxymethylbilane <=> Uroporphyrinogen III. Hydroxymethylbilane <=> Uroporphyrinogen III + H2O (R03165, EC 4.2.1.75). Catalysed by uroporphyrinogen-III synthase: LT988_19230.
Uroporphyrinogen III <=> Precorrin 2. 2 S-Adenosyl-L-methionine + Uroporphyrinogen III <=> 2 S-Adenosyl-L-homocysteine + Precorrin 2 (R03194, EC 2.1.1.107). Catalysed by uroporphyrin-III C-methyltransferase / precorrin-2 dehydrogenase / sirohydrochlorin ferrochelatase: cysG (LT988_03690).
Precorrin 2 <=> Sirohydrochlorin. Precorrin 2 + NAD+ <=> Sirohydrochlorin + NADH + H+ (R03947, EC 1.3.1.76). Catalysed by uroporphyrin-III C-methyltransferase / precorrin-2 dehydrogenase / sirohydrochlorin ferrochelatase: cysG.
Isocitrate <=> Glyoxylate. Isocitrate <=> Succinate + Glyoxylate (R00479, EC 4.1.3.1). Catalysed by isocitrate/methylisocitrate lyase: aceA.
3-Phospho-D-glycerate <=> 3-Phosphonooxypyruvate. 3-Phospho-D-glycerate + NAD+ <=> 3-Phosphonooxypyruvate + NADH + H+ (R01513, EC 1.1.1.95). Catalysed by D-3-phosphoglycerate dehydrogenase / 2-oxoglutarate reductase: LT988_20610.
D-Fructose 6-phosphate <=> D-Erythrose 4-phosphate. D-Fructose 6-phosphate + Orthophosphate <=> Acetyl phosphate + D-Erythrose 4-phosphate + H2O (R00761, EC 4.1.2.22). Catalysed by xylulose-5-phosphate/fructose-6-phosphate phosphoketolase: LT988_06905, LT988_24710.
D-Fructose 6-phosphate <=> D-Fructose 1,6-bisphosphate. Diphosphate + D-Fructose 6-phosphate <=> Orthophosphate + D-Fructose 1,6-bisphosphate (R00764, EC 2.7.1.90). Catalysed by ATP-dependent phosphofructokinase / diphosphate-dependent phosphofructokinase: LT988_14085.
D-Ribose 5-phosphate <=> 5-Phospho-alpha-D-ribose 1-diphosphate. ATP + D-Ribose 5-phosphate <=> AMP + 5-Phospho-alpha-D-ribose 1-diphosphate (R01049, EC 2.7.6.1). Catalysed by ribose-phosphate pyrophosphokinase: LT988_20335.
Glutaconyl-1-CoA <=> Crotonoyl-CoA. Glutaconyl-1-CoA <=> Crotonoyl-CoA + CO2 (R03028, EC 1.3.8.6, 7.2.4.5). Catalysed by carboxybiotin decarboxylase: LT988_23635.
L-Serine <=> O-Acetyl-L-serine. L-Serine + Acetyl-CoA <=> O-Acetyl-L-serine + CoA (R00586, EC 2.3.1.30). Catalysed by serine O-acetyltransferase: LT988_12060, cysE (LT988_16065).
L-Serine <=> 5,10-Methylenetetrahydromethanopterin. L-Serine + 5,6,7,8-Tetrahydromethanopterin <=> 5,10-Methylenetetrahydromethanopterin + Glycine + H2O (R09099, EC 2.1.2.1). Catalysed by glycine hydroxymethyltransferase: LT988_01405.
2-Phospho-D-glycerate <=> 3-Phospho-D-glycerate (R01518, EC 5.4.2.11, 5.4.2.12). Catalysed by 2,3-bisphosphoglycerate-independent phosphoglycerate mutase: gpmI (LT988_06575); 2,3-bisphosphoglycerate-dependent phosphoglycerate mutase: LT988_13795.
alpha-D-Glucose 6-phosphate <=> beta-D-Fructose 6-phosphate (R02740, EC 5.3.1.9). Catalysed by glucose-6-phosphate isomerase: pgi.
4-Hydroxybenzoate <=> Phenol. 4-Hydroxybenzoate <=> Phenol + CO2 (R01238, EC 4.1.1.61). Catalysed by flavin prenyltransferase: LT988_19195.
S-(Hydroxymethyl)glutathione <=> S-Formylglutathione. S-(Hydroxymethyl)glutathione + NAD+ <=> S-Formylglutathione + NADH + H+ (R06983, EC 1.1.1.284). Catalysed by S-(hydroxymethyl)glutathione dehydrogenase / alcohol dehydrogenase: LT988_23340.
S-Formylglutathione <=> Formate. S-Formylglutathione + H2O <=> Formate + Glutathione (R00527, EC 3.1.2.12). Catalysed by S-formylglutathione hydrolase: fghA (LT988_23345).
L-Aspartate 4-semialdehyde <=> (2S,4S)-4-Hydroxy-2,3,4,5-tetrahydrodipicolinate. L-Aspartate 4-semialdehyde + Pyruvate <=> (2S,4S)-4-Hydroxy-2,3,4,5-tetrahydrodipicolinate + H2O (R10147, EC 4.3.3.7). Catalysed by 4-hydroxy-tetrahydrodipicolinate synthase: dapA (LT988_02575).
L-2,4-Diaminobutanoate <=> 1,3-Diaminopropane. L-2,4-Diaminobutanoate <=> 1,3-Diaminopropane + CO2 (R07650, EC 4.1.1.86). Catalysed by L-2,4-diaminobutyrate decarboxylase: LT988_07845.
3-Hydroxypimeloyl-CoA <=> 3-Oxopimeloyl-CoA. 3-Hydroxypimeloyl-CoA + NAD+ <=> 3-Oxopimeloyl-CoA + NADH + H+ (R05305, EC 1.1.1.35). Catalysed by 3-hydroxyacyl-CoA dehydrogenase / enoyl-CoA hydratase / 3-hydroxybutyryl-CoA epimerase: LT988_04775.
Urea <=> HCO3- + Ammonia. Urea + 2 H2O <=> HCO3- + 2 Ammonia (R13420, EC 3.5.1.5). Catalysed by urease subunit alpha: ureC (LT988_13775); urease subunit beta: LT988_13770; urease subunit gamma: ureA (LT988_13765).
Ammonia <=> L-Glutamine. ATP + L-Glutamate + Ammonia <=> ADP + Orthophosphate + L-Glutamine (R00253, EC 6.3.1.2). Catalysed by glutamine synthetase: glnA (LT988_12800).
Sulfite <=> Sulfate. Sulfite + Quinone + H2O <=> Sulfate + Hydroquinone (R11487, EC 1.8.5.6). Catalysed by sulfite dehydrogenase (quinone) subunit SoeA: soeA (LT988_17910); sulfite dehydrogenase (quinone) subunit SoeB: LT988_17915; sulfite dehydrogenase (quinone) subunit SoeC: LT988_17920.
O-Succinyl-L-homoserine + Hydrogen sulfide <=> L-Homocysteine + Succinate (R01288, EC 2.5.1.-). Catalysed by O-succinylhomoserine sulfhydrylase: LT988_21420.
Hydrogen sulfide <=> Polysulfide. n Hydrogen sulfide + n Quinone <=> Polysulfide + n Hydroquinone (R10152, EC 1.8.5.4). Catalysed by sulfide:quinone oxidoreductase: LT988_02950, LT988_15980.
Nitrogen <=> Ammonia. 16 ATP + Nitrogen + 8 Reduced ferredoxin + 8 H+ + 16 H2O <=> 16 Orthophosphate + 16 ADP + 8 Oxidized ferredoxin + 2 Ammonia + Hydrogen (R05185, EC 1.18.6.1). Catalysed by nitrogenase molybdenum-iron protein alpha chain: nifD; nitrogenase iron protein NifH: nifH; nitrogenase molybdenum-iron protein beta chain: nifK.
Thiosulfate <=> Sulfite. Thiosulfate + Cyanide ion <=> Sulfite + Thiocyanate (R01931, EC 2.8.1.1). Catalysed by thiosulfate/3-mercaptopyruvate sulfurtransferase: LT988_06025, LT988_11805, LT988_16485.
D-Glucose 1-phosphate <=> UDP-glucose. UTP + D-Glucose 1-phosphate <=> Diphosphate + UDP-glucose (R00289, EC 2.7.7.9). Catalysed by UTP--glucose-1-phosphate uridylyltransferase: galU (LT988_08510), galU (LT988_24830).
UDP-glucose <=> UDP-glucuronate. UDP-glucose + H2O + 2 NAD+ <=> UDP-glucuronate + 2 NADH + 2 H+ (R00286, EC 1.1.1.22). Catalysed by UDPglucose 6-dehydrogenase: LT988_20355.
Trithionate <=> HSO3-. Trithionate + HO- + NAD+ + 2 H2O <=> 3 HSO3- + NADH + H+ (R00295, EC 1.8.1.22). Catalysed by dissimilatory sulfite reductase alpha subunit: dsrA; dissimilatory sulfite reductase beta subunit: dsrB; dissimilatory sulfite reductase flavoprotein subunit: LT988_06625.
O-Phospho-L-serine <=> L-Serine. O-Phospho-L-serine + H2O <=> L-Serine + Orthophosphate (R00582, EC 3.1.3.3). Catalysed by phosphoserine phosphatase: serB (LT988_16550).
Ethanol <=> Acetaldehyde. Ethanol + NAD+ <=> Acetaldehyde + NADH + H+ (R00754, EC 1.1.1.1). Catalysed by S-(hydroxymethyl)glutathione dehydrogenase / alcohol dehydrogenase: LT988_23340.
D-Fructose <=> D-Fructose 1-phosphate. ATP + D-Fructose <=> ADP + D-Fructose 1-phosphate (R00866, EC 2.7.1.3). Catalysed by ketohexokinase: LT988_14285.
D-Fructose 1-phosphate <=> Glycerone phosphate. D-Fructose 1-phosphate <=> Glycerone phosphate + D-Glyceraldehyde (R02568, EC 4.1.2.13). Catalysed by fructose-bisphosphate aldolase, class I: LT988_25065; fructose-bisphosphate aldolase, class II: fba.
beta-D-Glucose <=> D-Glucono-1,5-lactone. beta-D-Glucose + NAD+ <=> D-Glucono-1,5-lactone + NADH + H+ (R01520, EC 1.1.1.47). Catalysed by glucose 1-dehydrogenase: LT988_09600.
beta-D-Glucose <=> D-Glucono-1,5-lactone. beta-D-Glucose + NADP+ <=> D-Glucono-1,5-lactone + NADPH + H+ (R01521, EC 1.1.1.47). Catalysed by glucose 1-dehydrogenase: LT988_09600.
beta-D-Glucose <=> beta-D-Glucose 6-phosphate. ATP + beta-D-Glucose <=> ADP + beta-D-Glucose 6-phosphate (R01600, EC 2.7.1.2). Catalysed by glucokinase: glk (LT988_04670).
alpha-D-Glucose <=> alpha-D-Glucose 6-phosphate. ATP + alpha-D-Glucose <=> ADP + alpha-D-Glucose 6-phosphate (R01786, EC 2.7.1.2). Catalysed by glucokinase: glk.
D-Glucose 1-phosphate <=> alpha-D-Glucose 6-phosphate (R00959, EC 5.4.2.2). Catalysed by phosphoglucomutase: LT988_18935, pgm (LT988_25110); phosphomannomutase / phosphoglucomutase: LT988_13275.
Benzoyl phosphate <=> Benzoate. Benzoyl phosphate + H2O <=> Benzoate + Orthophosphate (R01421, EC 3.6.1.7). Catalysed by acylphosphatase: LT988_22695.
Pyridoxamine <=> Pyridoxal. Pyridoxamine + H2O + Oxygen <=> Pyridoxal + Ammonia + Hydrogen peroxide (R01710, EC 1.4.3.5). Catalysed by pyridoxamine 5'-phosphate oxidase: pdxH (LT988_08085).
Pyridoxine <=> Pyridoxal. Pyridoxine + Oxygen <=> Pyridoxal + Hydrogen peroxide (R01711, EC 1.4.3.5). Catalysed by pyridoxamine 5'-phosphate oxidase: pdxH.
O-Phospho-L-homoserine <=> L-Threonine. O-Phospho-L-homoserine + H2O <=> L-Threonine + Orthophosphate (R01466, EC 4.2.3.1). Catalysed by threonine synthase: thrC (LT988_16685).
L-Homoserine <=> L-Aspartate 4-semialdehyde. L-Homoserine + NAD+ <=> L-Aspartate 4-semialdehyde + NADH + H+ (R01773, EC 1.1.1.3). Catalysed by homoserine dehydrogenase: LT988_23465.
L-Homoserine <=> L-Aspartate 4-semialdehyde. L-Homoserine + NADP+ <=> L-Aspartate 4-semialdehyde + NADPH + H+ (R01775, EC 1.1.1.3). Catalysed by homoserine dehydrogenase: LT988_23465.
L-Homoserine <=> O-Succinyl-L-homoserine. Succinyl-CoA + L-Homoserine <=> CoA + O-Succinyl-L-homoserine (R01777, EC 2.3.1.46). Catalysed by homoserine O-succinyltransferase/O-acetyltransferase: LT988_17900.
N-Succinyl-LL-2,6-diaminoheptanedioate <=> LL-2,6-Diaminoheptanedioate. N-Succinyl-LL-2,6-diaminoheptanedioate + H2O <=> Succinate + LL-2,6-Diaminoheptanedioate (R02734, EC 3.5.1.18). Catalysed by succinyl-diaminopimelate desuccinylase: dapE (LT988_04395).
LL-2,6-Diaminoheptanedioate <=> meso-2,6-Diaminoheptanedioate (R02735, EC 5.1.1.7). Catalysed by diaminopimelate epimerase: dapF (LT988_13415).
meso-2,6-Diaminoheptanedioate <=> L-Lysine. meso-2,6-Diaminoheptanedioate <=> L-Lysine + CO2 (R00451, EC 4.1.1.20). Catalysed by diaminopimelate decarboxylase: lysA (LT988_13425).
(2E)-5-Methylhexa-2,4-dienoyl-CoA <=> 3-Hydroxy-5-methylhex-4-enoyl-CoA. (2E)-5-Methylhexa-2,4-dienoyl-CoA + H2O <=> 3-Hydroxy-5-methylhex-4-enoyl-CoA (R08093, EC 4.2.1.17). Catalysed by 3-hydroxyacyl-CoA dehydrogenase / enoyl-CoA hydratase / 3-hydroxybutyryl-CoA epimerase: LT988_04775.
3-Hydroxy-5-methylhex-4-enoyl-CoA <=> 5-Methyl-3-oxo-4-hexenoyl-CoA. 3-Hydroxy-5-methylhex-4-enoyl-CoA + NAD+ <=> 5-Methyl-3-oxo-4-hexenoyl-CoA + NADH + H+ (R08094, EC 1.1.1.35). Catalysed by 3-hydroxyacyl-CoA dehydrogenase / enoyl-CoA hydratase / 3-hydroxybutyryl-CoA epimerase: LT988_04775.
O-Phospho-L-serine <=> 3-Phosphonooxypyruvate. O-Phospho-L-serine + 2-Oxoglutarate <=> 3-Phosphonooxypyruvate + L-Glutamate (R04173, EC 2.6.1.52). Catalysed by phosphoserine aminotransferase: serC (LT988_20605).
2,3,4,5-Tetrahydrodipicolinate <=> (2S,4S)-4-Hydroxy-2,3,4,5-tetrahydrodipicolinate. 2,3,4,5-Tetrahydrodipicolinate + NAD+ + H2O <=> (2S,4S)-4-Hydroxy-2,3,4,5-tetrahydrodipicolinate + NADH + H+ (R04198, EC 1.17.1.8). Catalysed by 4-hydroxy-tetrahydrodipicolinate reductase: dapB (LT988_01835).
2,3,4,5-Tetrahydrodipicolinate <=> (2S,4S)-4-Hydroxy-2,3,4,5-tetrahydrodipicolinate. 2,3,4,5-Tetrahydrodipicolinate + NADP+ + H2O <=> (2S,4S)-4-Hydroxy-2,3,4,5-tetrahydrodipicolinate + NADPH + H+ (R04199, EC 1.17.1.8). Catalysed by 4-hydroxy-tetrahydrodipicolinate reductase: dapB.
Protoanemonin <=> cis-Acetylacrylate. Protoanemonin + H2O <=> cis-Acetylacrylate (R05510, EC 3.1.1.45). Catalysed by carboxymethylenebutenolidase: LT988_10840.
2,3,4,5-Tetrahydrodipicolinate <=> N-Succinyl-2-L-amino-6-oxoheptanedioate. Succinyl-CoA + 2,3,4,5-Tetrahydrodipicolinate + H2O <=> CoA + N-Succinyl-2-L-amino-6-oxoheptanedioate (R04365, EC 2.3.1.117). Catalysed by 2,3,4,5-tetrahydropyridine-2,6-dicarboxylate N-succinyltransferase: dapD (LT988_04385).
N-Succinyl-LL-2,6-diaminoheptanedioate <=> N-Succinyl-2-L-amino-6-oxoheptanedioate. N-Succinyl-LL-2,6-diaminoheptanedioate + 2-Oxoglutarate <=> N-Succinyl-2-L-amino-6-oxoheptanedioate + L-Glutamate (R04475, EC 2.6.1.17). Catalysed by acetylornithine/N-succinyldiaminopimelate aminotransferase: LT988_10145; N-succinyldiaminopimelate aminotransferase: dapC (LT988_04380).
cis-4-Carboxymethylenebut-2-en-4-olide <=> 2-Maleylacetate. cis-4-Carboxymethylenebut-2-en-4-olide + H2O <=> 2-Maleylacetate (R03893, EC 3.1.1.45). Catalysed by carboxymethylenebutenolidase: LT988_10840.
trans-3-Chloro-2-propene-1-ol <=> trans-3-Chloroallyl aldehyde. trans-3-Chloro-2-propene-1-ol + NAD+ <=> trans-3-Chloroallyl aldehyde + NADH + H+ (R05233, EC 1.1.1.1). Catalysed by S-(hydroxymethyl)glutathione dehydrogenase / alcohol dehydrogenase: LT988_23340.
cis-3-Chloro-2-propene-1-ol <=> cis-3-Chloroallyl aldehyde. cis-3-Chloro-2-propene-1-ol + NAD+ <=> cis-3-Chloroallyl aldehyde + NADH + H+ (R05234, EC 1.1.1.1). Catalysed by S-(hydroxymethyl)glutathione dehydrogenase / alcohol dehydrogenase: LT988_23340.
Phenylpropanoate <=> cis-3-(Carboxy-ethyl)-3,5-cyclo-hexadiene-1,2-diol. Phenylpropanoate + Oxygen + NADH + H+ <=> cis-3-(Carboxy-ethyl)-3,5-cyclo-hexadiene-1,2-diol + NAD+ (R06782, EC 1.14.12.19). Catalysed by 3-phenylpropionate/trans-cinnamate dioxygenase ferredoxin component: LT988_18230.
cis-2-Chloro-4-carboxymethylenebut-2-en-1,4-olide <=> 2-Chloromaleylacetate. cis-2-Chloro-4-carboxymethylenebut-2-en-1,4-olide + H2O <=> 2-Chloromaleylacetate (R05511, EC 3.1.1.45). Catalysed by carboxymethylenebutenolidase: LT988_10840.
trans-4-Carboxymethylenebut-2-en-4-olide <=> 2-Maleylacetate. trans-4-Carboxymethylenebut-2-en-4-olide + H2O <=> 2-Maleylacetate (R06838, EC 3.1.1.45). Catalysed by carboxymethylenebutenolidase: LT988_10840.
Urea-1-carboxylate <=> CO2. Urea-1-carboxylate + H2O <=> 2 CO2 + 2 Ammonia (R00005, EC 3.5.1.54). Catalysed by allophanate hydrolase: atzF (LT988_18770).
2,5-Dichloro-carboxymethylenebut-2-en-4-olide <=> 2,5-Dichloro-4-oxohex-2-enedioate. 2,5-Dichloro-carboxymethylenebut-2-en-4-olide + H2O <=> 2,5-Dichloro-4-oxohex-2-enedioate (R06835, EC 3.1.1.45). Catalysed by carboxymethylenebutenolidase: LT988_10840.
1-Hydroxymethylnaphthalene <=> 1-Naphthaldehyde. 1-Hydroxymethylnaphthalene + NAD+ <=> 1-Naphthaldehyde + NADH + H+ (R06917, EC 1.1.1.1). Catalysed by S-(hydroxymethyl)glutathione dehydrogenase / alcohol dehydrogenase: LT988_23340.
(2-Naphthyl)methanol <=> 2-Naphthaldehyde. (2-Naphthyl)methanol + NAD+ <=> 2-Naphthaldehyde + NADH + H+ (R06927, EC 1.1.1.1). Catalysed by S-(hydroxymethyl)glutathione dehydrogenase / alcohol dehydrogenase: LT988_23340.
Trinitrotoluene <=> 4-Hydroxylamino-2,6-dinitrotoluene. Trinitrotoluene + 2 NADPH + 2 H+ <=> 4-Hydroxylamino-2,6-dinitrotoluene + 2 NADP+ + H2O (R08014, EC 1.-.-.-). Catalysed by N-ethylmaleimide reductase: LT988_07505.
2,4-Diamino-6-nitrotoluene <=> 2,4-Diamino-6-hydroxylaminotoluene (R08034, EC 1.12.99.6, 1.2.7.1). Catalysed by pyruvate ferredoxin oxidoreductase alpha subunit: LT988_13555; pyruvate ferredoxin oxidoreductase beta subunit: LT988_13560; pyruvate ferredoxin oxidoreductase gamma subunit: LT988_13550; hydrogenase large subunit: LT988_02915, LT988_03145; hydrogenase small subunit: LT988_02910, LT988_03130; uptake hydrogenase small subunit: LT988_05045; uptake hydrogenase large subunit: LT988_05050, LT988_11835.
2,4-Diamino-6-hydroxylaminotoluene <=> 2,4,6-Triaminotoluene (R08035, EC 1.8.1.22). Catalysed by dissimilatory sulfite reductase alpha subunit: dsrA; dissimilatory sulfite reductase beta subunit: dsrB; dissimilatory sulfite reductase flavoprotein subunit: LT988_06625.
Trinitrotoluene <=> 4-Hydroxylamino-2,6-dinitrotoluene. Trinitrotoluene + 2 NADH + 2 H+ <=> 4-Hydroxylamino-2,6-dinitrotoluene + 2 NAD+ + H2O (R08017, EC 1.-.-.-). Catalysed by N-ethylmaleimide reductase: LT988_07505.
Trinitrotoluene <=> 2-Hydroxylamino-4,6-dinitrotoluene. Trinitrotoluene + 2 NADH + 2 H+ <=> 2-Hydroxylamino-4,6-dinitrotoluene + 2 NAD+ + H2O (R08042, EC 1.-.-.-). Catalysed by N-ethylmaleimide reductase: LT988_07505.
5-Fluoromuconolactone <=> 2-Maleylacetate. 5-Fluoromuconolactone + H2O <=> 2-Maleylacetate + Hydrofluoric acid (R08120, EC 3.1.1.45). Catalysed by carboxymethylenebutenolidase: LT988_10840.
4-Fluoromuconolactone <=> 2-Maleylacetate. 4-Fluoromuconolactone + H2O <=> 2-Maleylacetate + Hydrofluoric acid (R08121, EC 3.1.1.45). Catalysed by carboxymethylenebutenolidase: LT988_10840.
2,3,5-Trichlorodienelactone <=> 2,3,5-Trichloromaleylacetate. 2,3,5-Trichlorodienelactone + H2O <=> 2,3,5-Trichloromaleylacetate (R09136, EC 3.1.1.45). Catalysed by carboxymethylenebutenolidase: LT988_10840.
3-Chloro-2-methyldienelactone <=> 3-Chloro-2-methylmaleylacetate. 3-Chloro-2-methyldienelactone + H2O <=> 3-Chloro-2-methylmaleylacetate (R09220, EC 3.1.1.45). Catalysed by carboxymethylenebutenolidase: LT988_10840.
2-Chloro-5-methyl-cis-dienelactone <=> 2-Chloro-5-methylmaleylacetate. 2-Chloro-5-methyl-cis-dienelactone + H2O <=> 2-Chloro-5-methylmaleylacetate (R09222, EC 3.1.1.45). Catalysed by carboxymethylenebutenolidase: LT988_10840.
Guanidine <=> Carboxyguanidine. ATP + Guanidine + HCO3- <=> ADP + Orthophosphate + Carboxyguanidine (R13626, EC 6.3.4.26). Catalysed by urea/guanidine carboxylase: uca (LT988_18765).

[Other genes on the map]
LT988_19335: NapC/NirT family cytochrome c [K03532]

[Modules complete in this genome]
Pentose phosphate pathway (Pentose phosphate cycle) (M00004)
Pentose phosphate pathway, oxidative phase, glucose-6P => ribulose-5P (M00006)
Pentose phosphate pathway, non-oxidative phase, fructose-6P => ribose-5P (M00007)
Sulfur oxidation, SOX system, thiosulfate => sulfate (M00595)
Phosphate acetyltransferase-acetate kinase pathway, acetyl-CoA => acetate (M00579)
Dissimilatory sulfate reduction, sulfate => H2S (M00596)
CAM (Crassulacean acid metabolism), dark (M00168)
Reductive pentose phosphate cycle (Calvin cycle) (M00165)
CAM (Crassulacean acid metabolism), light (M00169)
Nitrogen fixation, nitrogen => ammonia (M00175)
Sulfide oxidation, sulfide => sulfur (M00985)
Methylcitrate cycle (M00982)
